Sphingolipid metabolism in Gardnerella vaginalis
Subsystem of 2702.172 (emmamglass/bacterialvaginosis_interactions), a genome-scale metabolic model of Gardnerella vaginalis. It holds 7 reactions and 7 genes.
The model file names no subsystems; reactions are grouped by the subsystem or pathway that their identifiers have in BiGG, VMH, KEGG or MetaCyc, so a group may be only a fragment of its pathway.
Gene identifiers with a prefix, such as bcor:BCOR_0138, appear to be sequence matches in KEGG and can belong to other species.

reaction | equation | compartment | EC | gene rule | PMID
rxn33707_c: Digalactosylceramide galactohydrolase | Digalactosylceramide + H2O <=> beta D-Galactose + Cerebroside | cytosol | 3.2.1.22 | bcor:BCOR_0138 | -
rxn15443_c: Acylneuraminyl hydrolase | Cerebroside + 5-acetamido-3,5-dideoxy-D-glycero-beta-D-galacto-non-2-ulopyranosonate <=> GM4 + H2O | cytosol | 3.2.1.18 | gvg:HMPREF0421_20186 or bbi:BBIF_1734 | -
rxn06798_c: Sulfatide sulfohydrolase | Sulfatide + H2O <=> Sulfate + H+ + Cerebroside | cytosol | 3.1.6.1, 3.1.6.8 | vir:X953_15095 | -
rxn15402_c: R06099 | LacCer + H2O <=> Glucocerebroside + alpha-D-Galactose | cytosol | 3.2.1.23 | gvh:HMPREF9231_1385 or alus:STSP2_02529 or lrs:PX52LOC_03356 | -
rxn02133_c: ATP:sphinganine 1-phosphotransferase | Sphinganine + ATP <=> Sphinganine 1-phosphate + ADP + H+ | cytosol | 2.7.1.91 | - | -
rxn00948_c: Palmitoyl-CoA:L-serine C-palmitoyltransferase (decarboxylating) | L-Serine + H+ + Palmitoyl-CoA <=> 3-Dehydrosphinganine + CoA + CO2 | cytosol | 2.3.1.50 | - | -
rxn02134_c: Sphinganine:NADP+ 3-oxidoreductase | NADP + Sphinganine <=> NADPH + H+ + 3-Dehydrosphinganine | cytosol | 1.1.1.102 | - | -

Genes: gvg:HMPREF0421_20186, bbi:BBIF_1734, bcor:BCOR_0138, gvh:HMPREF9231_1385, alus:STSP2_02529, lrs:PX52LOC_03356, vir:X953_15095